A KEGG organism pathway
Organism: Staphylococcus aureus subsp. aureus ED98 (Prokaryotes > Bacteria > Bacilli > Staphylococcus)
Genes are placed on KEGG's reference pathway by orthology. The organism may not use every step.

[Reaction sequence 1]
1. Nitrate => Nitrite. Nitrite + Acceptor + H2O <=> Nitrate + Reduced acceptor (R00798, EC 1.7.99.-). Catalysed by nitrate reductase / nitrite oxidoreductase, alpha subunit: narG (SAAV_2462); nitrate reductase / nitrite oxidoreductase, beta subunit: narH (SAAV_2461); nitrate reductase gamma subunit: narI (SAAV_2459). Alternatively: Nitrate + Hydroquinone <=> Nitrite + Quinone + H2O (R09497, EC 1.7.5.1). Catalysed by nitrate reductase / nitrite oxidoreductase, alpha subunit: narG; nitrate reductase / nitrite oxidoreductase, beta subunit: narH; nitrate reductase gamma subunit: narI.
2. Nitrite => Ammonia. Ammonia + 3 NAD+ + 2 H2O <=> Nitrite + 3 NADH + 3 H+ (R00787, EC 1.7.1.4). Catalysed by nitrite reductase [NAD(P)H] small subunit: nirD (SAAV_2464); nitrite reductase [NAD(P)H] large subunit: nirB (SAAV_2465).

The pathway described above: Nitrogen cycle - Staphylococcus aureus subsp. aureus ED98
KEGG pathway sad01310
Class: Pathway map
